Exchange and demand reactions in Bartonella rochalimae ATCC BAA-1498
Subsystem of 685782.3 (emmamglass/ProbioticsAndWomensHealth), a genome-scale metabolic model of Bartonella rochalimae ATCC BAA-1498. It holds 51 reactions.

Boundary reactions, extracellular, both ways: Thiamin; L-Cysteine; Mn2+; PAN; L-Alanine; Nitrate; Co2+; Thyminose; Fe2+; L-Methionine; K+; BIOT; Mg; L-Phenylalanine; Phosphate; Na+; Nicotinamide; Oxaloacetate; Folate; Ca2+; L-Threonine; L-Histidine; Sulfate; Cl-; L-Proline; L-Asparagine; Riboflavin; L-Leucine; Pyridoxol; L-Tryptophan; Deoxycytidine; L-Tyrosine; Deoxyadenosine; Citrulline; Citrate; L-Valine; Trithionate; H2O; H+; Ubiquinol-8; Nitrite; L-Arginine; L-Aspartate; L-Glutamine; L-Glutamate; Glycine; L-Isoleucine; L-Lysine; L-Serine; D-Glucose.
Boundary reactions, cytosol, leaves the system: Biomass.